organ_specific_metabolic_network_Heart_Aggregate (cfoguet/cobrafunctions): Exchange and demand reactions
Organism: an organism or community that the file does not name
339 reactions.

Boundary reactions, nucleus, leaves the system: 13-cis-Retinoic acid; Gda1 Hs.

Boundary reactions, mitochondrion, leaves the system: Deoxyadenosine triphosphate; dCTP; dGTP; Thymidine 5'-triphosphate.

Boundary reactions, Golgi apparatus, leaves the system: Disialyl-T Antigen; Sialyl-Tn Antigen; Ganglioside GD3 (d18:1/12:0).

Boundary reactions, cytosol, leaves the system: Spermine; L-Cystine; Folic acid; Potassium; Phosphocreatine; Sodium; Taurohyocholate; "4-S-Glutathionyl-5,6-Dihydroxyindoline"; "5,6-Indolequinone-2-Carboxylate"; Hyocholic acid; gamma-Aminobutyric acid.

Boundary reactions, compartment x, leaves the system: Sodium.

Boundary reactions, extracellular space, both ways: Secalciferol; L-Dopa; 5-Hydroxy-L-tryptophan; Acetylcholine; "3',8'-LD1"; Epinephrine; beta-Alanine; D-Alanine; Arachidic acid; Arachidonic acid; Ascorbic acid; (R)-3-Hydroxybutyric acid; Bilirubin diglucuronide; Choline; Carbon monoxide; Creatine; Ceramide 1-Phosphate; Docosahexaenoic acid; Chondroitin Sulfate A (GalNac4S-Glca) Proteoglycan; Chondroitin Sulfate B / Dermatan Sulfate (Idoa2S-GalNac4S) Proteoglycan; Chondroitin Sulfate D (GlcNac6S-Glca2S) Proteoglycan; "Chondroitin Sulfate E (GalNac4,6Dis-Glca) Proteoglycan"; Dehydroascorbic acid; Dopamine; Estradiol; "Iv3-A-Neu5Ac,Iii4-A-Fuc-Lc4Cer"; (Gal)3 (Glc)1 (GlcNac)1 (LFuc)2 (Cer)1; (Gal)6 (Glc)1 (GlcNac)3 (LFuc)2 (Cer)1; Guanosine; Oxidized glutathione; Glutathione; Hyaluronic acid; Hydrogen carbonate; Palmitic acid; L-Homoserine; Heparan Sulfate Proteoglycan; Inosinic acid; myo-Inositol; Keratan Sulfate Ii (Core 2-Linked); D-Lactic acid; Leukotriene A4; Leukotriene D4; Linoelaidic Acid (All Trans C18:2); Linoleic acid; Alpha-Linolenic acid; Gamma-Linolenic acid; 1-Acyl-Sn-Glycero-3-Phosphocholine; Nitric oxide; Norepinephrine; Nervonic acid; Stearic acid; Oleic acid; Phosphatidylcholine; Phosphatidylserine; Vitamin A; Triglyceride; Taurocholic acid; Thiamine monophosphate; Eicosapentaenoic acid; Myristic acid; Uric acid; Cholesterol Ester; "(24S)-7Alpha,24-Dihydroxycholesterol"; "7-a,27-Dihydroxycholesterol"; Orotic acid; Citrulline; Xanthurenic acid; Maltodecaose; Maltononaose; 3-Hydroxy Butyryl Carnitine; 3-Hydroxydodecanoylcarnitine; 3-Hydroxydecanoylcarnitine; 3-Hydroxyhexadecenoylcarnitine; 3-Hydroxyhexadecanoylcarnitine; 3-Hydroxy-Isovaleryl Carnitine; 3-Hydroxyoctadecadienoylcarnitine; 3-Hydroxyoctadecanoyl Carnitine; 3-Hydroxy-Tetradecanoyl Carnitine; 3-Hydroxy Tetradecenoyl-7-Carnitine; "3-Hydroxy Trans7,10-Hexadecadienoyl Carnitine"; "3-Hydroxy Trans5,8Tetradecadienoyl Carnitine"; Decanoylcarnitine; Hexadecanedioic Acid Mono-L-Carnitine Ester; Malonyl Carnitine; Succinyl Carnitine; Tiglyl Carnitine; Glutaryl Carnitine; Hexanoyl Carnitine; Adipoyl Carnitine; Lauroyl Carnitine; Erucic acid; Isovaleryl Carnitine; Carnosine; Deoxycholic acid; Leucylleucine; Cysteine-S-sulfate; QH2; AICAR; Iduronic acid; O-Phosphoethanolamine; Glycerophosphocholine; Homocysteine; L-Kynurenine; Xanthylic acid; Uridine diphosphate glucuronic acid; Hydroxykynurenine; Nicotinic acid mononucleotide; Orotidylic acid; Propionylcarnitine; O-Octadecanoyl-R-Carnitine; L-Palmitoylcarnitine; 12(S)-HPETE; Oxoadipic acid; 4-Acetamidobutanoic acid; 7-Dehydrocholesterol; Acetyl-Glycine; 3-Hydroxyisovaleric acid; Eicosadienoic acid; Dodecanedioic Acid; Homogentisic acid; Hexanoyl-CoA; Linoleyl carnitine; Lathosterol; Mevalonic acid; N-Acetyl-L-aspartic acid; 1-Myristoylglycerophosphoethanolamine (C14:0 Pe); "Sm (D18:1/23:0), Sphingomyelin"; Tetradecenoylcarnitine; Urocanic acid; "CE(18:3(6Z,9Z,12Z))"; N-Acetylleucine; Acetylhomoserine; Estriol; 5-Aminolevulinic acid; D-Arabitol; Eicosenoic acid; Phenylacetic acid; Normetanephrine; Metanephrine; Maltotetraose; Sphingomyelin; Hexanoate (N-C6:0); L-Homocystine; F1Alpha; N-Acetylgalactosamine; Phosphocreatine; "Phosphorylase-Limit Dextrin (Glycogenin-1,6{4[1,4-Glc], 4[1,4-Glc]})"; "3a,7a,12a-Trihydroxy-5b-cholestanoic acid"; "3 alpha,7 alpha,26-Trihydroxy-5beta-cholestane"; 2-Ketobutyric acid.

Boundary reactions, extracellular space, both ways: Gluconic acid; Acetoacetic acid; Adenosine; L-Asparagine; L-Aspartic acid; Butyric acid; Cysteinylglycine; Cytidine; Deoxyadenosine; Deoxycytidine; Deoxyguanosine; Deoxyinosine; Deoxyuridine; Fe3+; D-Galactose; L-Glutamic acid; Hydrogen Ion; Water; L-Isoleucine; Inosine; Potassium; L-Leucine; L-Lysine; L-Methionine; Sodium; Ornithine; Phosphate; L-Proline; L-Serine; Sulfate; Thymidine; Urea; Uridine; L-Valine; Pantothenic acid; Glycine; L-Cysteine; L-Alanine; L-Histidine; L-Threonine; L-Glutamine; L-Phenylalanine; L-Tyrosine; L-Arginine; Formic acid; Nicotinic acid; Acetic acid; Folic acid; D-Fructose; D-Glucuronic acid; D-Mannose; Putrescine; D-Ribose; Spermidine; Thiamine; L-Tryptophan; D-Xylose; Glucosamine; Trehalose; Adenine; Heme; Taurine; Lanosterin; Vanillylmandelic acid; 2-Methylbutyrylglycine; Isovalerylglycine; 2-Methyl-3-Hydroxy-Butyrate; 3-Hydroxyisovaleric Acid; Ethylmalonic Acid; "Trans,Cis,Cis-2,11,14-Eicosatrienoic Acid"; Isobutyrylglycine; Porphobilinogen; Methylamine; Sphingosine; Trans-Hexadec-2-Enoyl Carnitine; Imidazoleacetic acid; "5,10-Methylene-THF"; Aminoacetone; Dihydrobiopterin; N1-Acetylspermidine; "Fructose 1,6-bisphosphate"; 5-S-Glutathionyl-Dopamine; Norsalsolinol; D-Glucosyl-N-Acylsphingosine; 1-Phosphatidyl-1D-Myo-Inositol; Ganglioside Gm1; D-Glucose; Taurohyocholate; Caproate (6:0); Adrenic acid; D-Aspartate; Docosapentaenoic acid; "(4Z,7Z,10Z,13Z,16Z)-Docosa-4,7,10,13,16-Pentaenoic Acid"; "8,11,14-Eicosatrienoic acid"; "2,6 Dimethylheptanoyl carnitine"; "Cis-8,11,14,17-Eicosatetraenoic acid"; Palmitoleic acid; Hexacosanoic acid; Heptadecanoic acid; Leukotriene E4; Tetracosanoic acid; Caprylic acid; Phosphatidylethanolamine; Phytanic acid; Pentadecanoic acid; Sphinganine 1-phosphate; Stearidonic acid; "6,9,12,15,18,21-Tetracosahexaenoic acid"; "9Z,12Z,15Z,18Z,21Z-Tetracosapentaenoic Acid"; "6Z,9Z,12Z,15Z,18Z-Tetracosapentaenoic Acid"; "9Z,12Z,15Z,18Z-Tetracosatetraenoic Acid"; Vaccenic acid; Cholesterol Ester; Sulfite; Ubiquinone-1; S-Adenosylhomocysteine; Phosphorylcholine; Oleoylcarnitine; (S)-3-Hydroxyisobutyric acid; 4-Trimethylammoniobutanoic acid; 2-Hydroxyadipic Acid; "1-Eicosatrienoylglycerophosphocholine (Delta 11, 14, 17)"; "Sm (D18:0/25:0), Sphingomyelin"; "N6,N6,N6-Trimethyl-L-lysine"; Benzoic acid; 4a-Carbinolamine tetrahydrobiopterin; De-Fuc Form Of Pa6 (Wo Peptide Linkage); Fe2+; Ammonia; Glycerol; Pyruvic acid; Guanine; Ecgonine methyl ester; L-Threo-2-pentulose; Cocaine; Ganglioside GA1 (d18:1/12:0); gamma-Aminobutyric acid; Oxoglutaric acid; Adenosine monophosphate; Cholesterol; Hydrogen peroxide; "Hyaluronan biosynthesis, precursor 1"; Alpha-Lactose; L-Lactic acid; N-Acylsphingosine; Lauroyl Carnitine; Cysteine-S-sulfate; Eicosadienoic acid; 5-Methyltetrahydrofolic acid; D-Xylitol.

Boundary reactions, extracellular space, both ways: Ureidosuccinic acid; Anandamide; Hexadecanediocacid; 1-Heptadecanoylglycerophosphoethanolamine (C17:0 Pe); "Sm (D18:1/14:0), Sphingomyelin"; Tetrahydrobiopterin; 2-Hydroxybutyric acid; 1-Docosahexaenoylglycerophosphocholine; Hypoxanthine; Succinic acid semialdehyde; Propylene glycol; D-Xylulose; Hyocholic acid.

Boundary reactions, extracellular space, leaves the system: Carbon dioxide; Superoxide.

Boundary reactions, extracellular space, enters the system: Oxygen.

Boundary reactions, compartment l, leaves the system: Protein-Linked Serine Or Threonine Residue (O-Glycosylation Site).

Boundary reactions, cytosol, both ways: Coenzyme A.